Cardiolipin Biosynthesis CL(8:0/8:0/a-15:0/a-25:0) (SMP0288670)

Organism: Homo sapiens
Category: Metabolite Pathway / Metabolic

Summary:
Cardiolipin (CL) is an important component of the inner mitochondrial membrane where it constitutes about 20% of the total lipid composition. It is essential for the optimal function of numerous enzymes that are involved in mitochondrial energy metabolism (Wikipedia). Cardiolipin biosynthesis occurs mainly in the mitochondria, but there also exists an alternative synthesis route for CDP-diacylglycerol that takes place in the endoplasmic reticulum. This second route may supplement this pathway. All membrane-localized enzymes are coloured dark green in the image. First, dihydroxyacetone phosphate (or glycerone phosphate) from glycolysis is used by the cytosolic enzyme glycerol-3-phosphate dehydrogenase [NAD(+)] to synthesize sn-glycerol 3-phosphate. Second, the mitochondrial outer membrane enzyme glycerol-3-phosphate acyltransferase esterifies an acyl-group to the sn-1 position of sn-glycerol 3-phosphate to form 1-acyl-sn-glycerol 3-phosphate (lysophosphatidic acid or LPA). Third, the enzyme 1-acyl-sn-glycerol-3-phosphate acyltransferase converts LPA into phosphatidic acid (PA or 1,2-diacyl-sn-glycerol 3-phosphate) by esterifying an acyl-group to the sn-2 position of the glycerol backbone. PA is then transferred to the inner mitochondrial membrane to continue cardiolipin synthesis. Fourth, magnesium-dependent phosphatidate cytidylyltransferase catalyzes the conversion of PA into CDP-diacylglycerol. Fifth, CDP-diacylglycerol--glycerol-3-phosphate 3-phosphatidyltransferase synthesizes phosphatidylglycerophosphate (PGP). Sixth, phosphatidylglycerophosphatase and protein-tyrosine phosphatase dephosphorylates PGP to form phosphatidylglycerol (PG). Last, cardiolipin synthase catalyzes the synthesis of cardiolipin by transferring a phosphatidyl group from a second CDP-diacylglycerol to PG. It requires a divalent metal cation cofactor.

References:
PMID 16678169, PMID 21173190, PMID 22409430, PMID 16460752, PMID 24549054, PMID 7772607, PMID 14702039, PMID 17974005